One subsystem of SRR9220558.asm1 (Gibbons-Lab/2021_microbiome_course_data), a genome-scale metabolic model of an organism or community that the file does not name: 7 reactions and 10 genes.
The model file names no subsystems; reactions are grouped by the subsystem or pathway that their identifiers have in BiGG, VMH, KEGG or MetaCyc, so a group may be only a fragment of its pathway.

reaction | equation | compartment | EC | gene rule | PMID
Acyl-CoA dehydrogenase (butanoyl-CoA) | Crotonoyl-CoA + H+ + NADH → Butanoyl-CoA + NAD+ | cytosol | 1.3.1.44, 1.3.1.9, 1.3.99.2 | k141_240_158 | -
Acyl-CoA dehydrogenase (hexanoyl-CoA) | H+ + Trans-Hex-2-enoyl-CoA + NADH ⇌ Hexanoyl-CoA (n-C6:0CoA) + NAD+ | cytosol | 1.3.1.44 | k141_240_158 or k141_256_6 | -
Acyl-CoA dehydrogenase (octanoyl-CoA) | NAD+ + Octanoyl-CoA (n-C8:0CoA) ⇌ H+ + NADH + Trans-Oct-2-enoyl-CoA | cytosol | 1.3.99.3 | k141_240_158 or k141_256_6 | -
Fatty acid  CoA ligase  tetradecanoate | ATP + CoA + Tetradecanoate (n-C14:0) → AMP + Diphosphate + Tetradecanoyl-CoA (n-C14:0CoA) | cytosol | - | k141_189_116 or k141_258_25 or k141_269_193 or k141_269_369 or k141_269_91 | -
Acyl-CoA dehydrogenase (tetradecanoyl-CoA) | NAD+ + Tetradecanoyl-CoA (n-C14:0CoA) ⇌ H+ + NADH + Trans-Tetradec-2-enoyl-CoA | cytosol | 1.3.99.3 | k141_240_158 or k141_256_6 | -
3 hydroxyacyl CoA dehydratase  3 hydroxybutanoyl CoA | (S)-3-Hydroxybutanoyl-CoA ⇌ (R)-3-Hydroxybutyryl-CoA | cytosol | - | k141_189_135 or k141_223_5 | -
R hydroxy acyl CoA thioesterase  C40 | (R)-3-Hydroxybutyryl-CoA + H2O → (R)-3-Hydroxybutanoate + CoA + H+ | cytosol | - | k141_231_60 | -

Subsystem: Fatty Acid Degradation